One subsystem of 54007.0 (lanl/friendlyNets), a genome-scale metabolic model of Anaerococcus octavius: 4 reactions and 6 genes.
The model file names no subsystems; reactions are grouped by the subsystem or pathway that their identifiers have in BiGG, VMH, KEGG or MetaCyc, so a group may be only a fragment of its pathway.

- L-Sorbose + Protein N-pros-phosphohistidine <=> L-Sorbose 1P + Protein histidine in the cytosol. Protein-N(pai)-phosphohistidine:sugar N(pai)-phosphotransferase (EC 2.7.1.69), encoded by WP_101541038.1.
- ATP + D-fructose-1-phosphate => ADP + H+ + D-fructose-1,6-bisphosphate in the cytosol. ATP:D-fructose-1-phosphate 6-phosphotransferase (EC 2.7.1.56), encoded by WP_101540187.1 or WP_101540220.1.
- Sorbitol 6-phosphate + NAD <=> NADH + H+ + D-fructose-6-phosphate in the cytosol. D-sorbitol-6-phosphate:NAD 2-oxidoreductase (EC 1.1.1.140), encoded by WP_101540294.1 or WP_101539589.1.
- D-fructose-1-phosphate <=> D-Glyceraldehyde + Glycerone-phosphate in the cytosol. D-Fructose 1-phosphate D-glyceraldehyde-3-phosphate-lyase (EC 4.1.2.13), encoded by WP_101540167.1.

Genes: WP_101541038.1, WP_101540187.1, WP_101540220.1, WP_101540294.1, WP_101539589.1, WP_101540167.1

Subsystem: Fructose and mannose metabolism